One subsystem of ModelinRefCondition_ahcys (SystemsBioinformatics/cbmpy), a genome-scale metabolic model of an organism or community that the file does not name: 30 reactions.
The model file names no subsystems; reactions are grouped by the subsystem or pathway that their identifiers have in BiGG, VMH, KEGG or MetaCyc, so a group may be only a fragment of its pathway.

reaction | equation | compartment | EC | gene rule | PMID
stearoyl-CoA desaturase (delta-9 desaturase) | 2 H+ + O2 + Octadecanoyl-ACP (n-C18_0ACP) + 2 Reduced ferredoxin → 2 H2O + cis-octadec-9-enoyl-[acyl-carrier protein] (n-C18_1) + 2 Oxidized ferredoxin | cytosol | - | - | -
glycerol-3-phosphate acyltransferase (C18_1) | cis-octadec-9-enoyl-[acyl-carrier protein] (n-C18_1) + Glycerol 3-phosphate → acyl carrier protein + 1-octadec-9-enoyl-sn-glycerol 3-phosphate | cytosol | - | - | -
1-octadec-enoyl-sn-glycerol 3-phosphate O-acyltransferase (n-C18_1) | 1-octadec-9-enoyl-sn-glycerol 3-phosphate + cis-octadec-9-enoyl-[acyl-carrier protein] (n-C18_1) → acyl carrier protein + 1,2-dioctadec-9-enoyl-sn-glycerol 3-phosphate | cytosol | - | - | -
CDP-diacylglycerol synthetase (n-C18_1) | H+ + 1,2-dioctadec-9-enoyl-sn-glycerol 3-phosphate + CTP → Diphosphate + CDP-1,2-dioctadec-9-enoylglycerol | cytosol | - | - | -
Phosphatidylglycerol synthase (n-C18_1) | CDP-1,2-dioctadec-9-enoylglycerol + Glycerol 3-phosphate → H+ + CMP + Phosphatidylglycerophosphate (dioctadec-9-enoyl, n-C18_1) | cytosol | - | - | -
phosphatidylglycerol phosphate phosphatase (n-C18_1) | H2O + Phosphatidylglycerophosphate (dioctadec-9-enoyl, n-C18_1) → Phosphate + Phosphatidylglycerol (dioctadec-9-enoyl, n-C18_1) | cytosol | - | - | -
stearoyl-CoA desaturase (delta-12 desaturase) | 2 H+ + O2 + cis-octadec-9-enoyl-[acyl-carrier protein] (n-C18_1) + 2 Reduced ferredoxin → 2 H2O + linoleoyl-ACP (n-C18_2ACP) + 2 Oxidized ferredoxin | cytosol | - | - | -
stearoyl-CoA desaturase (delta-6 desaturase) | 2 H+ + O2 + linoleoyl-ACP (n-C18_2ACP) + 2 Reduced ferredoxin → 2 H2O + G-linolenoilACP + 2 Oxidized ferredoxin | cytosol | - | - | -
1-octadec-enoyl-sn-glycerol 3-phosphate O-acyltransferase (n-C18_3) | 1-octadec-6-9-12trienoyl-sn-glycerol 3-phosphate + G-linolenoilACP → acyl carrier protein + 1,2-dioctadec-6-9-12-trienoyl-sn-glycerol 3-phosphate | cytosol | - | - | -
CDP-diacylglycerol synthetase (n-C18_3) | H+ + 1,2-dioctadec-6-9-12-trienoyl-sn-glycerol 3-phosphate + CTP → Diphosphate + CDP-1,2-dioctadec-6-9-12-trienoylglycerol | cytosol | - | - | -
Phosphatidylglycerol synthase (n-C18_3) | CDP-1,2-dioctadec-6-9-12-trienoylglycerol + Glycerol 3-phosphate → H+ + CMP + Phosphatidylglycerophosphate (dioctadec-6-9-12-trienoyl, n-C18_3) | cytosol | - | - | -
phosphatidylglycerol phosphate phosphatase (n-C18_3) | H2O + Phosphatidylglycerophosphate (dioctadec-6-9-12-trienoyl, n-C18_3) → Phosphate + Phosphatidylglycerol (dioctadec-6-9-12-trienoyl, n-C18_3) | cytosol | - | - | -
glycerol-3-phosphate acyltransferase (C18_4) | G-linolenoilACP + Glycerol 3-phosphate → acyl carrier protein + 1-octadec-6-9-12trienoyl-sn-glycerol 3-phosphate | cytosol | - | - | -
1-octadec-enoyl-sn-glycerol 3-phosphate O-acyltransferase (n-C18_2) | 1-octadec-9-12-dienoyl-sn-glycerol 3-phosphate + linoleoyl-ACP (n-C18_2ACP) → acyl carrier protein + 1,2-dioctadec-9-12-dienoyl-sn-glycerol 3-phosphate | cytosol | - | - | -
CDP-diacylglycerol synthetase (n-C18_2) | H+ + 1,2-dioctadec-9-12-dienoyl-sn-glycerol 3-phosphate + CTP → Diphosphate + CDP-1,2-dioctadec-9-12-dienoylglycerol | cytosol | - | - | -
Phosphatidylglycerol synthase (n-C18_2) | CDP-1,2-dioctadec-9-12-dienoylglycerol + Glycerol 3-phosphate → H+ + CMP + Phosphatidylglycerophosphate (dioctadec-9-12-dienoyl, n-C18_2) | cytosol | - | - | -
phosphatidylglycerol phosphate phosphatase (n-C18_2) | H2O + Phosphatidylglycerophosphate (dioctadec-9-12-dienoyl, n-C18_2) → Phosphate + Phosphatidylglycerol (dioctadec-9-12-dienoyl, n-C18_2) | cytosol | - | - | -
stearoyl-CoA desaturase (delta-15 desaturase) | 2 H+ + O2 + linoleoyl-ACP (n-C18_2ACP) + 2 Reduced ferredoxin → 2 H2O + 2 Oxidized ferredoxin + A-lineloyl-ACP (n-C18_3ACP) | cytosol | - | - | -
glycerol-3-phosphate acyltransferase (C18_3) | A-lineloyl-ACP (n-C18_3ACP) + Glycerol 3-phosphate → acyl carrier protein + 1-octadec-9-12-15-trienoyl-sn-glycerol 3-phosphate | cytosol | - | - | -
1-octadec-enoyl-sn-glycerol 3-phosphate O-acyltransferase (n-C18_3) | A-lineloyl-ACP (n-C18_3ACP) + 1-octadec-9-12-15-trienoyl-sn-glycerol 3-phosphate → acyl carrier protein + 1,2-dioctadec-9-12-15-trienoyl-sn-glycerol 3-phosphate | cytosol | - | - | -
CDP-diacylglycerol synthetase (n-C18_3) | H+ + 1,2-dioctadec-9-12-15-trienoyl-sn-glycerol 3-phosphate + CTP → Diphosphate + CDP-1,2-dioctadec-9-12-15-trienoylglycerol | cytosol | - | - | -
Phosphatidylglycerol synthase (n-C18_3) | CDP-1,2-dioctadec-9-12-15-trienoylglycerol + Glycerol 3-phosphate → H+ + CMP + Phosphatidylglycerophosphate (dioctadec-9-12-15-trienoyl, n-C18_3) | cytosol | - | - | -
phosphatidylglycerol phosphate phosphatase (n-C18_3) | H2O + Phosphatidylglycerophosphate (dioctadec-9-12-15-trienoyl, n-C18_3) → Phosphate + Phosphatidylglycerol (dioctadec-9-12-15-trienoyl, n-C18_3) | cytosol | - | - | -
stearoyl-CoA desaturase (delta-6 desaturase) | 2 H+ + O2 + 2 Reduced ferredoxin + A-lineloyl-ACP (n-C18_3ACP) → 2 H2O + OctadecatetraenoilACP + 2 Oxidized ferredoxin | cytosol | - | - | -
glycerol-3-phosphate acyltransferase (C18_3) | OctadecatetraenoilACP + Glycerol 3-phosphate → acyl carrier protein + 1-octadec-6-9-12-15-tetraenoyl-sn-glycerol 3-phosphate | cytosol | - | - | -
1-octadec-enoyl-sn-glycerol 3-phosphate O-acyltransferase (n-C18_4) | 1-octadec-6-9-12-15-tetraenoyl-sn-glycerol 3-phosphate + OctadecatetraenoilACP → acyl carrier protein + 1,2-dioctadec-6-9-12-15-tetraenoyl-sn-glycerol 3-phosphate | cytosol | - | - | -
CDP-diacylglycerol synthetase (n-C18_4) | H+ + 1,2-dioctadec-6-9-12-15-tetraenoyl-sn-glycerol 3-phosphate + CTP → Diphosphate + CDP-1,2-dioctadec-6-9-12-15-tetraenoylglycerol | cytosol | - | - | -
Phosphatidylglycerol synthase (n-C18_4) | CDP-1,2-dioctadec-6-9-12-15-tetraenoylglycerol + Glycerol 3-phosphate → H+ + CMP + Phosphatidylglycerophosphate (dioctadec-6-9-12-15-tetraenoyl, n-C18_4) | cytosol | - | - | -
phosphatidylglycerol phosphate phosphatase (n-C18_4) | H2O + Phosphatidylglycerophosphate (dioctadec-6-9-12-15-tetraenoyl, n-C18_4) → Phosphate + Phosphatidylglycerol (dioctadec-6-9-12-15-tetraenoyl, n-C18_4) | cytosol | - | - | -
glycerol-3-phosphate acyltransferase (C18_2) | linoleoyl-ACP (n-C18_2ACP) + Glycerol 3-phosphate → acyl carrier protein + 1-octadec-9-12-dienoyl-sn-glycerol 3-phosphate | cytosol | - | - | -

Subsystem: Fatty acid biosynthesis